Starch and sucrose metabolism in Caldibacillus thermoamylovorans
Subsystem of Bacillus_thermoamylovorans (opencobra/cobratoolbox), a genome-scale metabolic model of Caldibacillus thermoamylovorans. It holds 18 reactions and 13 genes.

1. alpha-amylase, extracellular (strch1 -> strch2) (AMY1e)
   8 H2O + starch, structure 1 (1,6-{7[1,4-Glc], 4[1,4-Glc]}) → 8 D-glucose + starch, structure 2 (1,6-{2[1,4-Glc], [1,4-Glc]})  (extracellular space)

2. oligo-1,6-glucosidase (strch2 ->strch3), extracellular (O16G2e)
   H2O + starch, structure 2 (1,6-{2[1,4-Glc], [1,4-Glc]}) → D-glucose + Maltose  (extracellular space)

3. alpha-amylase, extracellular (glygn2 -> glygn4) (AMY2e)
   8 H2O + glycogen, structure 2 (glycogenin-1,6-{7[1,4-Glc], 4[1,4-Glc]}) → 8 D-glucose + glycogen, structure 4 (glycogenin-1,6-{2[1,4-Glc], [1,4-Glc]})  (extracellular space)

4. oligo-1,6-glucosidase (glygn4 -> glygn5), extracellular (O16G1e)
   H2O + glycogen, structure 4 (glycogenin-1,6-{2[1,4-Glc], [1,4-Glc]}) → D-glucose + glycogen, structure 5 (glycogenin-2[1,4-Glc])  (extracellular space)

5. glucoamylase, extracellular (glygn5 -> malt) (GAMYe)
   H2O + glycogen, structure 5 (glycogenin-2[1,4-Glc]) → Tyr-194 of apo-glycogenin protein (primer for glycogen synthesis) + Maltose  (extracellular space)

6. 1,4-beta-D-Glucan glucohydrolase (BGLA), EC 3.2.1.21, 3.2.1.74
   H2O + cellobiose → 2 D-glucose  (cytosol)
   Genes: g.239847.CDS.3425 or g.239847.CDS.367 or g.239847.CDS.195

7. beta-glucosidase (methyl-alpha-D-glucoside) (MADGBG)
   H2O + alpha-Methyl-D-glucoside ⇌ D-glucose + methanol  (cytosol)
   Genes: g.239847.CDS.195 or g.239847.CDS.3425 or g.239847.CDS.367

8. beta-glucosidase (MBDGBG)
   H2O + beta-Methylglucoside ⇌ D-glucose + methanol  (cytosol)
   Genes: g.239847.CDS.3425 or g.239847.CDS.367 or g.239847.CDS.195

9. Maltose phosphorylase (MLTP4)
   phosphate + Maltose ⇌ D-glucose + beta D-Glucose 1-phosphate  (cytosol)
   Genes: (g.239847.CDS.207 or g.239847.CDS.3364 or g.239847.CDS.3432) and (g.239847.CDS.3364 or g.239847.CDS.3432 or g.239847.CDS.207)

10. alpha,alpha-Trehalose:orthophosphate beta-D-glucosyltransferase (TREGLUDR2)
   phosphate + Trehalose ⇌ D-glucose + beta D-Glucose 1-phosphate  (cytosol)
   Genes: (g.239847.CDS.3432 or g.239847.CDS.3364 or g.239847.CDS.207) and (g.239847.CDS.3432 or g.239847.CDS.3364 or g.239847.CDS.207)

11. 1,4-beta-D-Glucan glucohydrolase, reversible (BGLAr)
   H2O + cellobiose ⇌ 2 beta D-glucose  (cytosol)
   Genes: g.239847.CDS.3425 or g.239847.CDS.367 or g.239847.CDS.195

12. beta-fructofuranosidase (FFSD), EC 3.2.1.26
   H2O + Sucrose 6-phosphate → D-Glucose 6-phosphate + D-Fructose  (cytosol)

13. glycogen phosphorylase (GLCP)
   phosphate + Glycogen → D-Glucose 1-phosphate  (cytosol)
   Genes: g.239847.CDS.1811

14. 3 phospho D glyceroyl phosphate alpha D glucose 1 phosphate 6 phosphotransferase (G16BPS)
   3 H+ + 3-Phospho-D-glyceroyl phosphate + D-Glucose 1-phosphate ⇌ 3-Phospho-D-glycerate + D-Glucose 1,6-bisphosphate  (cytosol)
   Genes: g.239847.CDS.2396

15. maltose-6-phosphate hydrolase (MALT6PH)
   H2O + Maltose 6-phosphate → D-Glucose 6-phosphate + D-glucose  (cytosol)

16. maltose trehalose isomerase (MTI), EC 5.4.99.16
   Trehalose ⇌ Maltose  (cytosol)
   Genes: g.239847.CDS.3409 or g.239847.CDS.2405 or g.239847.CDS.2711

17. alpha-glucosidase (MALT), EC 3.2.1.20
   H2O + Maltose → 2 D-glucose  (cytosol)
   Genes: g.239847.CDS.3465

18. trehalose-6-phosphate hydrolase (TRE6PH), EC 3.2.1.122, 3.2.1.93
   H2O + alpha,alpha-Trehalose 6-phosphate → D-Glucose 6-phosphate + D-glucose  (cytosol)
   Genes: g.239847.CDS.1560